# Cardiolipin Biosynthesis CL(i-13:0/16:0/i-17:0/i-21:0) (SMP0686926)

Organism: Rattus norvegicus
Category: Metabolite Pathway / Metabolic
Propagated by homology from SMP0235577

## Description
Cardiolipin (CL) is an important component of the inner mitochondrial membrane where it constitutes about 20% of the total lipid composition. It is essential for the optimal function of numerous enzymes that are involved in mitochondrial energy metabolism (Wikipedia). Cardiolipin biosynthesis occurs mainly in the mitochondria, but there also exists an alternative synthesis route for CDP-diacylglycerol that takes place in the endoplasmic reticulum. This second route may supplement this pathway. All membrane-localized enzymes are coloured dark green in the image. First, dihydroxyacetone phosphate (or glycerone phosphate) from glycolysis is used by the cytosolic enzyme glycerol-3-phosphate dehydrogenase [NAD(+)] to synthesize sn-glycerol 3-phosphate. Second, the mitochondrial outer membrane enzyme glycerol-3-phosphate acyltransferase esterifies an acyl-group to the sn-1 position of sn-glycerol 3-phosphate to form 1-acyl-sn-glycerol 3-phosphate (lysophosphatidic acid or LPA). Third, the enzyme 1-acyl-sn-glycerol-3-phosphate acyltransferase converts LPA into phosphatidic acid (PA or 1,2-diacyl-sn-glycerol 3-phosphate) by esterifying an acyl-group to the sn-2 position of the glycerol backbone. PA is then transferred to the inner mitochondrial membrane to continue cardiolipin synthesis. Fourth, magnesium-dependent phosphatidate cytidylyltransferase catalyzes the conversion of PA into CDP-diacylglycerol. Fifth, CDP-diacylglycerol--glycerol-3-phosphate 3-phosphatidyltransferase synthesizes phosphatidylglycerophosphate (PGP). Sixth, phosphatidylglycerophosphatase and protein-tyrosine phosphatase dephosphorylates PGP to form phosphatidylglycerol (PG). Last, cardiolipin synthase catalyzes the synthesis of cardiolipin by transferring a phosphatidyl group from a second CDP-diacylglycerol to PG. It requires a divalent metal cation cofactor.

## References
PMID 15057822, PMID 22673903, PMID 15489334, PMID 15632090